# Phosphotransferase system (PTS) - Leisingera sp. M523
KEGG pathway leim02060
Organism: Leisingera sp. M523 (Prokaryotes > Bacteria > Alphaproteobacteria > Leisingera)
Derived from the reference map by orthology, which does not show that the pathway is active here.
Class: Environmental Information Processing > Membrane transport

## Interactions and regulation (reference wiring, genes placed by orthology)
- Key: -> activation, -| inhibition, => induced expression, =| repressed expression, --- binding, -+- dissociation, ..> indirect effect, -/- lost interaction, ... state change.
- K3557_16925 [ptsH] -> K3557_16930 [manXa] (phosphorylation)
- K3557_16930 [manXa] is linked to D-Mannose 6-phosphate (relation type not given)
- D-Mannose is linked to K3557_16930 [manXa] (relation type not given)
- Nitrogen is linked to K3557_19145 [ptsN] (relation type not given)

## Genes
- K3557_16925: HPr family phosphocarrier protein [K02784]
- K3557_16930: PTS fructose transporter subunit IIA [K02793; EC 2.7.1.191]
- ptsP (K3557_10420): (GenBank) phosphoenolpyruvate--protein phosphotransferase [K08484; EC 2.7.3.9]
- K3557_19145: PTS sugar transporter subunit IIA [K02806; EC 2.7.1.-]
